One subsystem of iY75_1357 (pascalaldo/bigg_models_data), a genome-scale metabolic model of an organism or community that the file does not name: 15 reactions and 19 genes.
The model file names no subsystems; reactions are grouped by the subsystem or pathway that their identifiers have in BiGG, VMH, KEGG or MetaCyc, so a group may be only a fragment of its pathway.

1. 4-(2-Aminoethyl)-1,2-benzenediol:oxygen oxidoreductase(deaminating)(flavin-containing), EC 1.4.3.21, 1.4.3.4, 1.4.9.2
   Dopamine + H2O + O2 => 3,4-Dihydroxyphenylacetaldehyde + Hydrogen peroxide + Ammonium  (periplasm)
   Genes: Y75_p1363

2. allantoinase, EC 3.5.2.5
   Allantoin + H2O => Allantoate + H+  (cytosol)
   Genes: Y75_p0498

3. Carbamate kinase, EC 2.7.2.2
   ATP + CO2 + Ammonium <=> ADP + Carbamoyl phosphate + 2 H+  (cytosol)
   Genes: Y75_p0507 or Y75_p0313 or Y75_p2807

4. Cyanate aminohydrolase, EC 4.2.1.104
   Cyanate + 3 H+ + Bicarbonate => 2 CO2 + Ammonium  (cytosol)
   Genes: Y75_p0329

5. NADH:flavorubredoxin oxidoreductase, EC 1.7.1.14
   H+ + NADH + 2 Nitric oxide => H2O + Nitrous oxide + NAD+  (cytosol)
   Genes: Y75_p2648 and Y75_p2649

6. Nitrate reductase (Ubiquinol-8)
   Nitrate [periplasm] + Ubiquinol-8 [cytosol] => H2O [periplasm] + Nitrite [periplasm] + Ubiquinone-8 [cytosol]
   Genes: (Y75_p2164 and Y75_p2167) and Y75_p2163 and Y75_p2166 and Y75_p2165

7. nitrite Reductase (Ubiquinole-8, periplasm)
   2 H+ [periplasm] + Nitrite [periplasm] + 3 Ubiquinol-8 [cytosol] => 2 H2O [periplasm] + Ammonium [periplasm] + 3 Ubiquinone-8 [cytosol]
   Genes: Y75_p3957 and Y75_p3958 and Y75_p3959 and Y75_p3960

8. nitrite Reductase (Menaquinole-8, periplasm)
   2 H+ [periplasm] + 3 Menaquinol 8 [cytosol] + Nitrite [periplasm] => 2 H2O [periplasm] + 3 Menaquinone 8 [cytosol] + Ammonium [periplasm]
   Genes: Y75_p3957 and Y75_p3958 and Y75_p3959 and Y75_p3960

9. Nitrate reductase (Menaquinol-8) (periplasm), EC 1.7.99.4
   Menaquinol 8 [cytosol] + Nitrate [periplasm] => H2O [periplasm] + Menaquinone 8 [cytosol] + Nitrite [periplasm]
   Genes: (Y75_p2164 and Y75_p2167) and Y75_p2163

10. nitric oxide dioxygenase, EC 1.14.12.17
   NADH + 2 Nitric oxide + 2 O2 => H+ + NAD+ + 2 Nitrate  (cytosol)
   Genes: Y75_p2505

11. nitric oxide dioxygenase, EC 1.14.12.17
   NADPH + 2 Nitric oxide + 2 O2 => H+ + NADP+ + 2 Nitrate  (cytosol)
   Genes: Y75_p2505

12. oxamate transcarbamoylase, EC 2.1.3.5
   Oxalureate + Phosphate => Carbamoyl phosphate + Oxamate  (cytosol)

13. Phenethylamine oxidase, EC 1.4.3.21, 1.4.3.22, 1.4.3.4
   H2O + O2 + Phenethylamine => Hydrogen peroxide + Ammonium + Phenylacetaldehyde  (periplasm)
   Genes: Y75_p1363

14. Tyramine:oxygen oxidoreductase(deaminating)(flavin-containing) (periplasm), EC 1.4.3.21, 1.4.3.22, 1.4.3.4
   H2O + O2 + Tyramine => 4-Hydroxyphenylacetaldehyde + Hydrogen peroxide + Ammonium  (periplasm)
   Genes: Y75_p1363

15. Ureidoglycolate hydrolase, EC 3.5.1.116, 3.5.3.19
   H2O + 2 H+ + (-)-Ureidoglycolate => CO2 + Glyoxylate + 2 Ammonium  (cytosol)
   Genes: Y75_p0491

Genes: Y75_p1363, Y75_p0498, Y75_p0507, Y75_p0313, Y75_p2807, Y75_p0329, Y75_p2648, Y75_p2649, Y75_p2164, Y75_p2167, Y75_p2163, Y75_p2166, Y75_p2165, Y75_p2505, Y75_p3957, Y75_p3958, Y75_p3959, Y75_p3960, Y75_p0491

Subsystem: Nitrogen metabolism